fatty acid beta-oxidation II (peroxisome) in Cellulosimicrobium cellulans
Subsystem of 1710.44 (emmamglass/ProbioticsAndWomensHealth), a genome-scale metabolic model of Cellulosimicrobium cellulans. It holds 3 reactions and 5 genes.
The model file names no subsystems; reactions are grouped by the subsystem or pathway that their identifiers have in BiGG, VMH, KEGG or MetaCyc, so a group may be only a fragment of its pathway.
Gene identifiers with a prefix, such as cet:B8281_03410, appear to be sequence matches in KEGG and can belong to other species.

reaction | equation | compartment | EC | gene rule | PMID
Acyl-Coa Oxidase | Myristoyl-CoA + O2 -> (2E)-Tetradecenoyl-CoA + H2O2 | cytosol | 1.3.3.6 | cet:B8281_03410 or cdo:CDOO_09020 or tbh:Tbon_09115 or cet:B8281_00930 | -
Acyl-Coa Oxidase | O2 + Palmitoyl-CoA -> (2E)-Hexadecenoyl-CoA + H2O2 | cytosol | 1.3.3.6 | cet:B8281_03410 or cdo:CDOO_09020 or tbh:Tbon_09115 or cet:B8281_00930 | -
Acyl-Coa Oxidase | Hexanoyl-CoA + O2 -> (2E)-Hexenoyl-CoA + H2O2 | cytosol | 1.3.3.6 | cet:B8281_03410 or fnu:FN1424 or cdo:CDOO_09020 or tbh:Tbon_09115 or cet:B8281_00930 | -

Genes: cet:B8281_03410, cdo:CDOO_09020, tbh:Tbon_09115, cet:B8281_00930, fnu:FN1424